Pathway: Pentose and glucuronate interconversions - Mycoplasmopsis agalactiae 5632
KEGG pathway mal00040
Organism: Mycoplasmopsis agalactiae 5632 (Prokaryotes > Bacteria > Mycoplasmatota > Mycoplasmopsis)
Projected from a reference pathway through KEGG orthologs, so not all of it need apply to this organism.
Class: Metabolism > Carbohydrate metabolism

Reactions:
* D-Glucose 1-phosphate => UDP-glucose. UTP + D-Glucose 1-phosphate <=> Diphosphate + UDP-glucose (R00289, EC 2.7.7.9). Catalysed by UTP--glucose-1-phosphate uridylyltransferase: gtaB (MAGa4810).
* 3-Dehydro-L-gulonate 6-phosphate => L-Xylulose 5-phosphate. 3-Dehydro-L-gulonate 6-phosphate + H+ <=> L-Xylulose 5-phosphate + CO2 (R07125, EC 4.1.1.85). Catalysed by 3-dehydro-L-gulonate-6-phosphate decarboxylase: MAGa7310.
* D-Ribulose 5-phosphate <=> D-Xylulose 5-phosphate (R01529, EC 5.1.3.1). Catalysed by ribulose-phosphate 3-epimerase: rpe (MAGa2140).
* L-Ribulose 5-phosphate <=> L-Xylulose 5-phosphate (R03244, EC 5.1.3.22). Catalysed by L-ribulose-5-phosphate 3-epimerase: MAGa7300.
* L-Ribulose 5-phosphate <=> D-Xylulose 5-phosphate (R05850, EC 5.1.3.4). Catalysed by L-ribulose-5-phosphate 4-epimerase: MAGa7290.
